Pathway: Carbapenem biosynthesis - Agrobacterium sp. RAC06
KEGG pathway agc00332
Organism: Agrobacterium sp. RAC06 (Prokaryotes > Bacteria > Alphaproteobacteria > Agrobacterium)
Derived from the reference map by orthology, which does not show that the pathway is active here.
Class: Metabolism > Biosynthesis of other secondary metabolites

Carbapenems are broad-spectrum beta-lactam antibiotics, which are often considered as the antibiotics of last resort. A naturally occurring carbapenem, thienamycin, was first discovered in Streptomyces cattleya. This diagram shows how a simple carbapenem, carbapenem-3-carboxylate, is synthesized from malonyl-CoA and pyrroline-5-carboxylate. For structurally complex carbapenems, such as thienamycin, olivanic acid, epi-thienamycin and carbapenems of the OA-6129 group, uncertainty remains about the mechanism and timing for the inversion of the C-5 carbapenam bridgehead, the desaturation of the C-2/C-3 bond and the attachment of the C-2 and C-6 side chains.

Reactions:
* L-Glutamate => L-Glutamyl 5-phosphate. ATP + L-Glutamate <=> ADP + L-Glutamyl 5-phosphate (R00239, EC 2.7.2.11). Catalysed by glutamate 5-kinase: proB (BSY240_2996).
* L-Glutamyl 5-phosphate => L-Glutamate 5-semialdehyde. L-Glutamate 5-semialdehyde + Orthophosphate + NADP+ <=> L-Glutamyl 5-phosphate + NADPH + H+ (R03313, EC 1.2.1.41). Catalysed by glutamate-5-semialdehyde dehydrogenase: proA (BSY240_2995).
